One subsystem of AGORA2 Salmonella enterica subsp enterica serovar Typhi str Ty2, a genome-scale metabolic model of Salmonella enterica subsp enterica serovar Typhi str Ty2, version 2.01: 13 reactions and 24 genes.

reaction | equation | compartment | EC | gene rule | PMID
Alanyl Aminopeptidase (Cys-Gly) | L-cysteinylglycine + H2O → L-cysteine + Glycine | cytosol | 3.4.11.1, 3.4.11.2, 3.4.11.23, 3.4.13.-, 3.4.13.18 | (WP_001018214.1 or T_RS01085) or T_RS22950 or T_RS09495 or T_RS12870 or T_RS10390 or (T_RS01615 or WP_000133543.1) or (T_RS23205 or T_RS10390) | -
Gamma-Glutamylcysteine Synthetase | ATP + L-cysteine + L-glutamate → ADP + gamma-L-Glutamyl-L-cysteine + H+ + phosphate | cytosol | 6.3.2.2 | T_RS13800 or WP_000611827.1 or WP_001196921.1 | -
Glutathione Synthetase | ATP + gamma-L-Glutamyl-L-cysteine + Glycine → ADP + Reduced glutathione + H+ + phosphate | cytosol | 6.3.2.3 | T_RS15245 or WP_000593242.1 | -
Glutathione: 15-HPETE oxidoreductase | 15(S)-HPETE(1-) + 2 Reduced glutathione ⇌ Oxidized glutathione + H2O + (15S)-15-Hydroxy-5,8,11-cis-13-trans-eicosatetraenoate | cytosol | - | T_RS06245 or WP_001181565.1 | -
glutathione disulfide reductase | 2 Reduced glutathione + NADP+ ⇌ Oxidized glutathione + H+ + NADPH | cytosol | 1.8.1.7 | T_RS19925 | -
Glutathione Peroxidase | 2 Reduced glutathione + Hydrogen peroxide → Oxidized glutathione + 2 H2O | cytosol | 1.11.1.9 | (T_RS06245 or WP_001181565.1) or (WP_001181565.1 or T_RS06245) | -
Glutathione:poly(4-glutamyl-cysteinyl)glycine 4-glutamylcysteinyltransferase | (gamma-Glutamylcysteine)n-glycine + Reduced glutathione ⇌ [Glu(-Cys)]n+1-Gly + Glycine | cytosol | - | WP_000805086.1 | -
(5-L-Glutamyl)-L-Amino-Acid 5-Glutamyltransferase (Cyclizing) | gamma-L-Glutamyl-L-cysteine → 5-oxoprolinate + L-cysteine | cytosol | 2.3.2.4 | WP_001219167.1 | -
5-Oxoproline Amidohydrolase (ATP-Hydrolysing) (Ir) | 5-oxoprolinate + ATP + 2 H2O → ADP + L-glutamate + H+ + phosphate | cytosol | 3.5.2.9 | T_RS15200 or WP_000105550.1 | -
(5-Glutamyl)-peptide:amino-acid 5-glutamyltransferase | L-3-Cyanoalanine + L-glutamate + H+ ⇌ gamma-Glutamyl-beta-cyanoalanine + H2O | cytosol | 2.3.2.2 | T_RS20190 | -
(5-Glutamyl)-peptide:amino-acid 5-glutamyltransferase | L-3-Cyanoalanine + L-glutamate + 2 H+ → gamma-Glutamyl-3-aminopropiononitrile + CO2 + H2O | cytosol | 2.3.2.2 | T_RS20190 | -
Gamma-glutamyltransferase | L-cysteinylglycine + L-glutamate → Reduced glutathione + H2O | cytosol | 2.3.2.2 | T_RS20190 | -
trypanothione:hydroperoxide oxidoreductase | N1,N8-Bis(glutathionyl)spermidine + Hydroperoxide ⇌ H2O + ROH + Trypanothione disulfide | cytosol | - | WP_000152297.1 or WP_001068686.1 | -

Genes: T_RS20190, WP_001018214.1, T_RS01085, T_RS22950, T_RS09495, T_RS12870, T_RS10390, T_RS01615, WP_000133543.1, T_RS23205, T_RS13800, WP_000611827.1, WP_001196921.1, T_RS06245, WP_001181565.1, T_RS19925, T_RS15245, WP_000593242.1, T_RS15200, WP_000105550.1, WP_000805086.1, WP_000152297.1, WP_001068686.1, WP_001219167.1

Subsystem: Glutathione metabolism